Pathway: Pantothenate and CoA biosynthesis - Chlamydia psittaci 84/55
KEGG pathway cpsb00770
Organism: Chlamydia psittaci 84/55 (Prokaryotes > Bacteria > Chlamydiota > Chlamydia)
Derived from the reference map by orthology, which does not show that the pathway is active here.
Class: Metabolism > Metabolism of cofactors and vitamins

Reactions
- Dephospho-CoA => CoA. ATP + Dephospho-CoA <=> ADP + CoA (R00130, EC 2.7.1.24). Catalysed by dephospho-CoA kinase: coaE (B595_0149).
- CoA + Apo-[acyl-carrier protein] => Acyl-carrier protein + Adenosine 3',5'-bisphosphate. CoA + Apo-[acyl-carrier protein] <=> Adenosine 3',5'-bisphosphate + Acyl-carrier protein (R01625, EC 2.7.8.7). Catalysed by holo-[acyl-carrier protein] synthase: acpS (B595_0545).
